# Mannose type O-glycan biosynthesis - Arthrobacter sp. QXT-31
KEGG pathway arq00515
Organism: Arthrobacter sp. QXT-31 (Prokaryotes > Bacteria > Actinomycetota > Arthrobacter)
Projected from a reference pathway through KEGG orthologs, so not all of it need apply to this organism.
Class: Metabolism > Glycan biosynthesis and metabolism

Reactions:
* Dolichyl phosphate D-mannose + [Protein]-L-serine => (Man)1 (Ser/Thr)1. Dolichyl phosphate D-mannose + [Protein]-L-serine <=> Dolichyl phosphate + G13027 (R07620, EC 2.4.1.109). Catalysed by dolichyl-phosphate-mannose-protein mannosyltransferase: BWQ92_03765.
